1357 (emmaatlls/git_repository_emma): genome-scale metabolic model of an organism or community that the file does not name
File 1357.xml in the GitHub repository emmaatlls/git_repository_emma.

The model has 2512 reactions, 1632 metabolites and 1537 genes. Metabolites by compartment: cytosol 1069, periplasm 312, extracellular space 251.
The model file names no subsystems; reactions are grouped by the subsystem or pathway that their identifiers have in BiGG, VMH, KEGG or MetaCyc, so a group may be only a fragment of its pathway.

Subsystems (reactions, genes):
- Reactions with no subsystem: 265, 20
- Transport, Inner Membrane: 248, 239
- Fatty Acid Metabolism: 144, 17
- Glycerophospholipid metabolism: 111, 30
- Cofactor and Prosthetic Group Biosynthesis: 111, 126
- Nucleotide Salvage Pathway: 100, 106
- PHAs Metabolism: 96, 8
- Transport, Outer Membrane Porin: 94, 15
- Transport: 88, 91
- Alternate Carbon Metabolism: 81, 126
- Transport, Outer Membrane: 79, 28
- Inorganic Ion Transport and Metabolism: 57, 71
- Membrane Lipid Metabolism: 56, 34
- Cell Envelope Biosynthesis: 51, 44
- Arginine and proline metabolism: 47, 58
- Oxidative Phosphorylation: 32, 83
- Alginate biosynthesis: 31, 11
- Murein Recycling: 30, 33
- Transport, ABC system: 30, 51
- Cholesterol degradation: 29, 20
- Valine, leucine, and isoleucine metabolism: 26, 30
- Transport, extracellular: 25, 12
- Alternate Carbon and Nitrogen source, Amines and Polyamines Metabolism: 25, 38
- Purine and Pyrimidine Biosynthesis: 24, 31
- Methionine Metabolism: 21, 25
- Tyrosine, Tryptophan, and Phenylalanine Metabolism: 20, 24
- Transport, solvent extrusion: 19, 16
- Threonine and Lysine Metabolism: 17, 29
- Nitrogen metabolism: 16, 17
- Histidine metabolism: 16, 18
- Alternate Carbon and Nitrogen source, Dipeptide Metabolism: 15, 3
- Lysine metabolism: 15, 17
- Citric Acid Cycle: 15, 22
- Murein Biosynthesis: 15, 12
- Cysteine Metabolism: 14, 32
- Glycolysis / Gluconeogenesis: 14, 25
- Butanoate metabolism: 13, 31
- Pyruvate metabolism: 13, 23
- Folate Metabolism: 13, 27
- Aromatic Compounds Degradation, B Ketoadipate pathway: 12, 20
- Glycine and Serine Metabolism: 11, 20
- Valine, leucine and isoleucine degradation: 11, 23
- ATP-driven transport: 11, 10
- Xenobiotic tolerance: 11, 7
- Pentose phosphate pathway: 11, 11
- Lipids: 10, 8
- Lipopolysaccharide Biosynthesis / Recycling: 10, 4
- Exchange and demand reactions: 9, 0
- Alternate Carbon and Nitrogen source, D Amino acids Metabolism: 8, 3
- Lipid Metabolism: 8, 4
- Alanine and Aspartate Metabolism: 8, 16
- Carbohydrates and related molecules: 8, 4
- 4 hydroxyphenylacetate catabolism: 7, 8
- Methylglyoxal Metabolism: 7, 13
- Fatty Acid Degradation: 7, 9
- Sulfur metabolism: 7, 8
- Fatty acid activation: 7, 4
- Phosphate and sulfur: 7, 1
- Iron uptake and metabolism: 7, 7
- Anaplerotic Reactions: 7, 10
- Tyrosine metabolism: 6, 11
- Metabolite Repair: 6, 1
- Redox Metabolism: 5, 7
- Glycine, serine and threonine metabolism: 5, 11
- Nucleotide Metabolism: 5, 2
- Glutamate metabolism: 5, 6
- Glyoxylate and dicarboxylate metabolism: 5, 10
- Alternate Carbon and Nitrogen source, Nucleotide Metabolism: 4, 4
- Propanoate metabolism: 4, 5
- Amino Acid Metabolism: 4, 4
- TCA cycle: 4, 6
- Phenylalanine, tyrosine and tryptophan biosynthesis: 4, 4
- Heavy Metal Tolerance: 4, 1
- Aromatic Compounds Degradation, Phenylacetyl CoA Catabolom: 4, 6
- Glyoxylate Metabolism: 4, 5
- Amino acids and related molecules: 4, 3
- Central Metabolism: 3, 8
- Glycolysis: 3, 4
- Vitamins and Cofactor Biosynthesis: 3, 3
- Purine metabolism: 3, 3
- Tryptophan metabolism: 3, 5
- Cell Envelope Biosynthesis, Cellulose Metabolism: 3, 1
- Aromatic Compound degradation: 3, 3
- Secondary transporters: 3, 2
- Starch and sucrose metabolism: 3, 1
- Cofactor and Prosthetic Group Metabolism: 3, 9
- Inorganic polyphosphates metabolism: 3, 2
- Fatty acid synthesis: 3, 1
- Fructose and mannose metabolism: 2, 1
- Vitamins & Cofactor Biosynthesis: 2, 1
- Nucleotides and nucleic acids: 2, 1
- Selenoamino acid metabolism: 2, 2
- Phosphonate and phosphinate metabolism: 2, 2
- Arabinogalactan biosynthesis: 2, 1
- Glycerolipid metabolism: 2, 8
- 1 2 Propanediol Catabolism: 2, 3
- beta-Alanine metabolism: 2, 2
- Methionine Salvage: 2, 1
- Nicotinate and nicotinamide metabolism: 2, 1
- ROS Detoxification: 2, 3
- Other Amino Acid Metabolism: 2, 5
- Sulfite metabolism: 2, 5
- Energy Metabolism: 2, 2
- Pyrimidine metabolism: 2, 1
- Fatty acid biosynthesis: 2, 1
- Folate biosynthesis: 2, 2
- Pyrimidine catabolism: 2, 0
- NAD Metabolism: 2, 2
- Alternate Carbon, Ascorbate and Aldarate Metabolism: 2, 1
- Membrane bioenergetics: 2, 2
- Photorespiration/Glyoxylate Degredation: 2, 2
- Glutathione metabolism: 2, 7
- Terpenoid backbone biosynthesis: 2, 1
- Nucleotides: 2, 3
- Biomass and maintenance functions: 2, 2
- Aromatic Acid Breakdown: 2, 2
- Gluconeogenesis: 2, 3
- Phenylalanine metabolism: 2, 2
- Alternate Carbon: 1, 1
- Benzoate degradation: 1, 3
- Urea cycle and metabolism of amino groups: 1, 1
- Alternate Carbon and Nitrogen source, Hydroxy proline metabolism: 1, 1
- PHB byosynthesis: 1, 1
- Energy Production and Conversion: 1, 1
- Amino acid metabolism: Valine, Leucine and Isoleucine biosynthesis: 1, 3
- Riboflavin metabolism: 1, 3
- Alternate Carbon, Butanediol Metabolism: 1, 5
- Coenzymes and prosthetic groups: 1, 1
- Cofactor and Prosthetic Group Biosynthesis, Pantothenate and CoA Biosynthesis: 1, 1
- Lysine degradation: 1, 1
- Cellulose Metabolism: 1, 1
- Oxidoreduction of electron transfer metabolites: 1, 1
- Carbon metabolism: 1, 1
- Alternate Carbon and Nitrogen source, Ectoine Metabolism: 1, 1
- Transport of unknown mechanism: 1, 0
- Formaldehyde Metabolism: 1, 1
- Methane metabolism: 1, 10
- PEP-dependent transporter: 1, 0
- Vitamin B12 and protoheme metabolism: 1, 0
- Membrane Metabolism: 1, 0
- Amino acid metabolism: Alanine, Aspartate and Glutamate metabolism: 1, 1
- Phenylacetyl-CoA pathway: 1, 1
- Cholesterol metabolism: 1, 1
- Aromatic Compounds Degradation, Toluene Pathway: 1, 1
- Citrate cycle (TCA cycle): 1, 1
- Stickland Reaction: 1, 1
- Fatty acid elongation: 1, 1
- Polyprenyl Metabolism: 1, 0
- Cofactor and Prosthetic Group Biosynthesis, Terpenoid backbone biosynthesis: 1, 1
- Inositol phosphate metabolism: 1, 0
- Inositol Metabolism: 1, 3
- Channel-type facilitator: 1, 1
- Other: 1, 0
- NO3 transport: 1, 1
- Nitrite metabolism: 1, 1
- Pantothenate and CoA biosynthesis: 1, 1
- Aromatic Compounds Degradation, Homogentisate pathway: 1, 2
- Purine metabolism (De novo): 1, 1
- Translation: 1, 2
- Aminosugar metabolism: 1, 1
- Lipopolysaccharide biosynthesis: 1, 0

Biomass reaction Biomass reaction: 0.000223 10-Formyltetrahydrofolate [cytosol] + 0.513689 L-Alanine [cytosol] + 0.000223 S-Adenosyl-L-methionine [cytosol] + 0.295792 L-Arginine [cytosol] + 0.241055 L-Asparagine [cytosol] + 0.241055 L-Aspartate [cytosol] + 54.1248 ATP [cytosol] + 0.005205 Calcium [cytosol] + 0.005205 Chloride [cytosol] + 0.000576 Coenzyme A [cytosol] + 0.0001 Co2+ [cytosol] + 0.133508 CTP [cytosol] + 0.000709 Copper [cytosol] + 0.09158 L-Cysteine [cytosol] + 0.026166 DATP [cytosol] + 0.027017 DCTP [cytosol] + 0.027017 DGTP [cytosol] + 0.026166 DTTP [cytosol] + 0.000223 Flavin adenine dinucleotide oxidized [cytosol] + 0.006715 Fe2+ [cytosol] + 0.007808 Iron (Fe3+) [cytosol] + 0.26316 L-Glutamine [cytosol] + 0.26316 L-Glutamate [cytosol] + 0.612638 Glycine [cytosol] + 0.215096 GTP [cytosol] + 48.6015 H2O [cytosol] + 0.094738 L-Histidine [cytosol] + 0.290529 L-Isoleucine [cytosol] + 0.195193 Potassium [cytosol] + 0.019456 KDO(2)-lipid IV(A) [periplasm] + 0.450531 L-Leucine [cytosol] + 0.343161 L-Lysine [cytosol] + 0.153686 L-Methionine [cytosol] + 0.008675 Magnesium [cytosol] + 0.000223 5,10-Methylenetetrahydrofolate [cytosol] + 0.000691 Manganese [cytosol] + 0.0001 Menaquinol 8 [cytosol] + 0.013894 Two disacharide linked murein units, pentapeptide crosslinked tetrapeptide (A2pm->D-ala) (middle of chain) [periplasm] + 0.001831 Nicotinamide adenine dinucleotide [cytosol] + 0.000447 Nicotinamide adenine dinucleotide phosphate [cytosol] + 0.017868 Phosphatidylethanolamine (dihexadecanoyl, n-C16:0) [cytosol] + 0.045946 Phosphatidylethanolamine (dihexadecanoyl, n-C16:0) [periplasm] + 0.054154 Phosphatidylethanolamine (dihexadec-9enoyl, n-C16:1) [cytosol] + 0.02106 Phosphatidylethanolamine (dihexadec-9enoyl, n-C16:1) [periplasm] + 0.185265 L-Phenylalanine [cytosol] + 0.000223 Protoheme [cytosol] + 0.221055 L-Proline [cytosol] + 0.000223 Pyridoxal 5'-phosphate [cytosol] + 0.000223 Riboflavin C17H20N4O6 [cytosol] + 0.215792 L-Serine [cytosol] + 0.000223 Siroheme [cytosol] + 0.004338 Sulfate [cytosol] + 0.000223 5,6,7,8-Tetrahydrofolate [cytosol] + 0.000223 Thiamine diphosphate [cytosol] + 0.253687 L-Threonine [cytosol] + 0.056843 L-Tryptophan [cytosol] + 0.137896 L-Tyrosine [cytosol] + 0.144104 UTP [cytosol] + 0.423162 L-Valine [cytosol] + 0.000341 Zinc [cytosol] => 53.95 ADP [cytosol] + 53.95 H+ [cytosol] + 53.9457 Phosphate [cytosol] + 0.773903 Diphosphate [cytosol]